Helicobacter_pylori_26695_SEED_model (yw595/SEED): Phenylalanine, tyrosine and tryptophan biosynthesis
Organism: Helicobacter pylori 26695
17 reactions and 13 genes.
The model file names no subsystems; reactions are grouped by the subsystem or pathway that their identifiers have in BiGG, VMH, KEGG or MetaCyc, so a group may be only a fragment of its pathway.

1. ATP:shikimate 3-phosphotransferase (rxn01739_2), EC 2.7.1.71
   ATP + Shikimate ⇌ ADP + 3-phosphoshikimate  (cytosol)
   Genes: peg.154

2. Phosphoenolpyruvate:3-phosphoshikimate (rxn02476_2), EC 2.5.1.19
   Phosphoenolpyruvate + 3-phosphoshikimate ⇌ Phosphate + H+ + 5-O--1-Carboxyvinyl-3-phosphoshikimate  (cytosol)
   Genes: peg.397

3. 5-O-(1-Carboxyvinyl)-3-phosphoshikimate phosphate-lyase (rxn01255_2), EC 4.2.3.5
   5-O--1-Carboxyvinyl-3-phosphoshikimate → Phosphate + H+ + Chorismate  (cytosol)
   Genes: peg.655

4. Chorismate pyruvate-lyase (amino-accepting) (rxn00726_2), EC 4.1.3.27
   NH3 + Chorismate → H2O + Pyruvate + H+ + Anthranilate  (cytosol)
   Genes: peg.1270

5. N-(5-Phospho-D-ribosyl)anthranilate:pyrophosphate (rxn00791_2), EC 2.4.2.18
   Anthranilate + PRPP → PPi + N-5-phosphoribosyl-anthranilate  (cytosol)
   Genes: peg.1268

6. N-(5-Phospho-beta-D-ribosyl)anthranilate ketol-isomerase (rxn02508_2), EC 5.3.1.24
   N-5-phosphoribosyl-anthranilate ⇌ 1-(2-carboxyphenylamino)-1-deoxyribulose 5-phosphate  (cytosol)
   Genes: peg.1267

7. 1-(2-Carboxyphenylamino)-1-deoxy-D-ribulose-5-phosphate (rxn02507_2), EC 4.1.1.48
   H+ + 1-(2-carboxyphenylamino)-1-deoxyribulose 5-phosphate → H2O + CO2 + Indoleglycerol phosphate  (cytosol)
   Genes: peg.1267

8. (1S,2R)-1-C-(indol-3-yl)glycerol 3-phosphate (rxn01682_2), EC 4.2.1.20
   Indoleglycerol phosphate ⇌ Glyceraldehyde3-phosphate + indol  (cytosol)
   Genes: peg.1266

9. L-Serine hydro-lyase (adding indoleglycerol-phosphate) (rxn00474_2), EC 4.2.1.122, 4.2.1.20
   L-Serine + indol ⇌ H2O + L-Tryptophan  (cytosol)
   Genes: peg.1266

10. Chorismate pyruvate-lyase (amino-accepting) (rxn00727_2), EC 4.1.3.27
   L-Glutamine + Chorismate → Pyruvate + L-Glutamate + H+ + Anthranilate  (cytosol)
   Genes: peg.1270

11. Chorismate pyruvatemutase (rxn01256_2), EC 5.4.99.5
   Chorismate → Prephenate  (cytosol)
   Genes: peg.287

12. Prephenate:NAD+ oxidoreductase(decarboxylating) (rxn01268_2), EC 1.3.1.43
   NAD + Prephenate → NADH + CO2 + p-hydroxyphenylpyruvate  (cytosol)
   Genes: peg.1367

13. Prephenate hydro-lyase (decarboxylating) (rxn01000_2), EC 4.2.1.91
   H+ + Prephenate → H2O + CO2 + Phenylpyruvate  (cytosol)
   Genes: unknown gene

14. Phosphoenolpyruvate:D-erythrose-4-phosphate (rxn01332_2), EC 4.1.2.15
   H2O + Phosphoenolpyruvate + D-Erythrose4-phosphate → Phosphate + H+ + DAHP  (cytosol)
   Genes: peg.132

15. 2-Dehydro-3-deoxy-D-arabino-heptonate 7-phosphate phosphate-lyase (rxn02212_2), EC 4.2.3.4
   DAHP → Phosphate + H+ + 5-Dehydroquinate  (cytosol)
   Genes: peg.279

16. 3-Dehydroquinate hydro-lyase (rxn02213_2), EC 4.2.1.10
   5-Dehydroquinate → H2O + 3-Dehydroshikimate  (cytosol)
   Genes: peg.1025

17. Shikimate:NADP+ 5-oxidoreductase (rxn01740_2), EC 1.1.1.282
   NADP + Shikimate ⇌ NADPH + H+ + 3-Dehydroshikimate  (cytosol)
   Genes: peg.1237